mandelate degradation I in an organism or community that the file does not name
Subsystem of MAGs_co_9042 (ParkinsonLab/ChickenGIT_modeling), a genome-scale metabolic model of an organism or community that the file does not name. It holds 11 reactions and 2 genes.

- H2O + NAD + p-Hydroxybenzaldehyde ⇌ 2 H+ + NADH + 4-Hydroxybenzoate in the cytosol. 4-hydroxybenzaldehyde:NAD+ oxidoreductase (EC 1.2.1.28), encoded by MAGs_co_9042_fna4_60698_59271.
- H2O + NADP + p-Hydroxybenzaldehyde ⇌ 2 H+ + NADPH + 4-Hydroxybenzoate in the cytosol. 4-Hydroxybenzaldehyde:NADP+ oxidoreductase (EC 1.2.1.7), encoded by MAGs_co_9042_fna3_25036_23774.
- H2O + NAD + Benzaldehyde ⇌ 2 H+ + NADH + Benzoate in the cytosol. Benzaldehyde:NAD+ oxidoreductase (EC 1.2.1.28), encoded by MAGs_co_9042_fna4_60698_59271.
- H2O + NADP + Benzaldehyde ⇌ 2 H+ + NADPH + Benzoate in the cytosol. benzaldehyde:NADP+ oxidoreductase (EC 1.2.1.7), encoded by MAGs_co_9042_fna3_25036_23774.
- H2O + NADP + p-Tolualdehyde ⇌ 2 H+ + NADPH + Toluate in the cytosol. p-Methylbenzaldehyde:NADP+ oxidoreductase (EC 1.2.1.7), encoded by MAGs_co_9042_fna3_25036_23774 or MAGs_co_9042_fna4_60698_59271.
- H2O + NAD + p-Tolualdehyde ⇌ 2 H+ + NADH + Toluate in the cytosol. Benzaldehyde dehydrogenase (EC 1.2.1.7), encoded by MAGs_co_9042_fna3_25036_23774.
- H2O + NADP + o-Tolualdehyde ⇌ 2 H+ + NADPH + o-Toluate in the cytosol. rxn03934 (EC 1.2.1.7), encoded by MAGs_co_9042_fna3_25036_23774 or MAGs_co_9042_fna4_60698_59271.
- H2O + NADP + m-Tolualdehyde ⇌ 2 H+ + NADPH + m-toluate in the cytosol. rxn03935 (EC 1.2.1.7), encoded by MAGs_co_9042_fna3_25036_23774 or MAGs_co_9042_fna4_60698_59271.
- H2O + NAD + m-Tolualdehyde ⇌ 2 H+ + NADH + m-toluate in the cytosol. Benzaldehyde dehydrogenase (EC 1.2.1.7), encoded by MAGs_co_9042_fna3_25036_23774.
- H2O + NADP + 3-Hydroxybenzaldehyde ⇌ 2 H+ + NADPH + 3-Hydroxybenzoate in the cytosol. 3-hydroxybenzaldehyde:NADP+ oxidoreductase (EC 1.2.1.7), encoded by MAGs_co_9042_fna3_25036_23774.
- H2O + NAD + 3-Hydroxybenzaldehyde ⇌ 2 H+ + NADH + 3-Hydroxybenzoate in the cytosol. 3-hydroxybenzaldehyde:NAD+ oxidoreductase (EC 1.2.1.28), encoded by MAGs_co_9042_fna4_60698_59271.